gapseq_com (YunliEricHsieh/IMIC): nicotine biosynthesis
Organism: an organism or community that the file does not name
4 reactions and 5 genes.
The model file names no subsystems; reactions are grouped by the subsystem or pathway that their identifiers have in BiGG, VMH, KEGG or MetaCyc, so a group may be only a fragment of its pathway.

1. L-Aspartic acid:oxygen oxidoreductase (deaminating) (MNXR154806_c8)
   L-Aspartate-c0 + O2-c0 + H2O-c0 -> Oxaloacetate-c0 + NH3-c0 + H2O2-c0  (c 8)
   Genes: HLX50_05805

2. L-aspartate:oxygen oxidoreductase (MNXR96094_c8)
   L-Aspartate-c0 + O2-c0 -> H+-c0 + Iminoaspartate-c0 + H2O2-c0  (c 8)
   Genes: HLX50_04480 or HLX50_21885

3. Nicotinate-nucleotide:pyrophosphate phosphoribosyltransferase (carboxylating) (MNXR188515_c8)
   H+-c0 + PRPP-c0 + Quinolinate-c0 -> PPi-c0 + Nicotinate ribonucleotide-c0 + CO2-c0  (c 8)
   Genes: HLX50_21825

4. L-aspartate : fumarate oxidoreductase (deaminating) (MNXR96093_c8)
   L-Aspartate-c0 + Fumarate-c0 -> H+-c0 + Succinate-c0 + Iminoaspartate-c0  (c 8)
   Genes: HLX50_04290